AGORA2 Salmonella enterica subsp enterica serovar Enteritidis str CHS4: Histidine metabolism
Organism: Salmonella enterica subsp enterica serovar Enteritidis str CHS4
19 reactions and 29 genes.

reaction | equation | compartment | EC | gene rule | PMID
ATP phosphoribosyltransferase | ATP + 5-Phospho-alpha-D-ribose 1-diphosphate → Diphosphate + 1-(5-Phosphoribosyl)-ATP | cytosol | 2.4.2.17 | 984213.3.4448_1.peg | -
phosphoribosyl-ATP pyrophosphatase | H2O + 1-(5-Phosphoribosyl)-ATP → H+ + Diphosphate + 1-(5-Phosphoribosyl)-AMP | cytosol | 3.6.1.31 | 984213.3.4455_5_4.peg | -
phosphoribosyl-AMP cyclohydrolase | H2O + 1-(5-Phosphoribosyl)-AMP → 1-(5-Phosphoribosyl)-5-[(5-phosphoribosylamino)methylideneamino]imidazole-4-carboxamide | cytosol | 3.5.4.19 | 984213.3.4455_5_4.peg | -
1-(5-phosphoribosyl)-5-[(5-phosphoribosylamino)methylideneamino)imidazole-4-carboxamide isomerase | 1-(5-Phosphoribosyl)-5-[(5-phosphoribosylamino)methylideneamino]imidazole-4-carboxamide ⇌ 5-[(5-phospho-1-deoxyribulos-1-ylamino)methylideneamino]-1-(5-phosphoribosyl)imidazole-4-carboxamide | cytosol | 5.3.1.16 | 984213.3.4453_6.peg | -
Imidazole-glycerol-3-phosphate synthase | L-glutamine + 5-[(5-phospho-1-deoxyribulos-1-ylamino)methylideneamino]-1-(5-phosphoribosyl)imidazole-4-carboxamide → 5-Amino-1-(5-Phospho-D-ribosyl)imidazole-4-carboxamide + D-erythro-1-(Imidazol-4-yl)glycerol 3-phosphate + L-glutamate + H+ | cytosol | 2.4.2.- | 984213.3.4452_7.peg | -
imidazoleglycerol-phosphate dehydratase | D-erythro-1-(Imidazol-4-yl)glycerol 3-phosphate → H2O + 3-(Imidazol-4-yl)-2-oxopropyl phosphate | cytosol | 4.2.1.19 | 984213.3.4451_11_8.peg | -
Histidinol-phosphate aminotransferase (EC 2.6.1.9) | 2-Oxoglutarate + L-Histidinol phosphate ⇌ L-glutamate + 3-(Imidazol-4-yl)-2-oxopropyl phosphate | cytosol | 2.6.1.9 | 984213.3.4450_9.peg | -
histidinol-phosphatase | H2O + L-Histidinol phosphate → L-Histidinol + phosphate | cytosol | 3.1.3.15 | 984213.3.4451_11_8.peg | -
histidinol dehydrogenase | H2O + L-Histidinol + 2 NAD+ → 3 H+ + L-histidine + 2 NADH | cytosol | 1.1.1.23 | 984213.3.4449_15.peg | -
Histidase | L-histidine → Ammonium + Urocanate | cytosol | 4.3.1.3 | SEEECHS4_RS42330 or WP_001095241.1 | -
Urocanase | H2O + Urocanate → 4-Imidazolone-5-propanoate | cytosol | 4.2.1.49 | SEEECHS4_RS42335 or WP_001115195.1 | -
Imidazolonepropionase | 4-Imidazolone-5-propanoate + H2O → N-Formimidoyl-L-glutamate + H+ | cytosol | 3.5.2.7 | SEEECHS4_RS42350 or WP_001249485.1 | -
formimidoylglutamase | N-Formimidoyl-L-glutamate + H2O + H+ → Formamide + L-glutamate | cytosol | 3.5.3.8 | SEEECHS4_RS42345 or SEEECHS4_RS32315 | -
Histidine Decarboxylase | H+ + L-histidine → CO2 + Histamine | cytosol | 4.1.1.22, 4.1.1.28 | WP_001005548.1 or SEEECHS4_RS31435 | -
L-histidinol:NAD+ oxidoreductase | L-Histidinol + NAD+ ⇌ H+ + L-Histidinal + NADH | cytosol | - | (WP_000009620.1 or SEEECHS4_RS44865) or (WP_000009620.1 or SEEECHS4_RS44865) | -
L-histidinal:NAD+ oxidoreductase | H2O + L-Histidinal + NAD+ → 2 H+ + L-histidine + NADH | cytosol | - | (WP_000009620.1 or SEEECHS4_RS44865) or (SEEECHS4_RS44865 or WP_000009620.1) | -
Imidazole Acetaldeyde Dehydrogenase | H2O + imidazole-4-acetaldehyde + NAD+ → 2 H+ + imidazol-4-ylacetate + NADH | cytosol | 1.2.1.3 | WP_001097684.1 or WP_031603140.1 or WP_000153505.1 or SEEECHS4_RS35405 or WP_001286397.1 or WP_000183988.1 | -
iad[c] amidohydrolase | H2O + Indole-3-acetamide → indole-3-acetate + Ammonium | cytosol | 3.5.1.4 | SEEECHS4_RS28310 or SEEECHS4_RS29865 | -
N-Formyl-L-aspartate amidohydrolase | H2O + N-Formyl-L-aspartate ⇌ L-aspartate + Formate | cytosol | - | WP_000106464.1 or SEEECHS4_RS39870 | -